One subsystem of Serinicoccus-marinus (paromita98/RECONSTRUCTION-OF-GENOME-SCALE-METABOLIC-MODEL), a genome-scale metabolic model of Serinicoccus marinus: 3 reactions and 2 genes.

1. GDPmannose:dolichyl-phosphate O-beta-D-mannosyltransferase, EC 2.4.1.83
   GDP-mannose + Dolichyl phosphate <=> GDP + Dolichyl phosphate D-mannose  (cytosol)
   Genes: NZ_CP043808_1_1677361_1676615

2. Dolichyl-phosphate-D-mannose:protein O-D-mannosyltransferase, EC 2.4.1.109
   Dolichyl phosphate D-mannose + Protein serine <=> Dolichyl phosphate + O-D-Mannosylprotein  (cytosol)
   Genes: NZ_CP043808_1_517479_515986

3. Dolichyl-phosphate-D-mannose:protein O-D-mannosyltransferase, EC 2.4.1.109
   Dolichyl phosphate + O-D-Mannosylprotein => H+ + Dolichyl phosphate D-mannose + Protein  (cytosol)
   Genes: NZ_CP043808_1_517479_515986

Subsystem: protein O-mannosylation III (mammals, core M3)